One subsystem of 192222.6 (emmamglass/ProbioticsAndWomensHealth), a genome-scale metabolic model of Campylobacter jejuni subsp. jejuni NCTC 11168 = ATCC 700819: 6 reactions and 1 gene.
The model file names no subsystems; reactions are grouped by the subsystem or pathway that their identifiers have in BiGG, VMH, KEGG or MetaCyc, so a group may be only a fragment of its pathway.

- 2-(2'-Methylthio)ethylmalate <=> 3-(2'-Methylthio)ethylmalate in the cytosol. 2-(2'-methylthio)ethylmalate hydroxymutase (EC 5.4.4.-), encoded by cje:Cj1717c.
- 2-(7'-Methylthio)heptylmalate <=> 3-(7'-Methylthio)heptylmalate in the cytosol. 2-(3'-methylthio)heptylmalate hydroxymutase (EC 5.4.4.-), encoded by cje:Cj1717c.
- 2-(4'-Methylthio)butylmalate <=> 3-(4'-Methylthio)butylmalate in the cytosol. 2-(3'-methylthio)butylmalate hydroxymutase (EC 5.4.4.-), encoded by cje:Cj1717c.
- 2-(5'-Methylthio)pentylmalate <=> 3-(5'-Methylthio)pentylmalate in the cytosol. 2-(3'-methylthio)pentylmalate hydroxymutase (EC 5.4.4.-), encoded by cje:Cj1717c.
- 2-(6'-Methylthio)hexylmalate <=> 3-(6'-Methylthio)hexylmalate in the cytosol. 2-(3'-methylthio)hexylmalate hydroxymutase (EC 5.4.4.-), encoded by cje:Cj1717c.
- 2-(3'-Methylthio)propylmalate <=> 3-(3'-Methylthio)propylmalate in the cytosol. 2-(3'-methylthio)propylmalate hydroxymutase (EC 5.4.4.-), encoded by cje:Cj1717c.

Subsystem: Glucosinolate biosynthesis